Drug metabolism in Staphylococcus epidermidis BCM HMP0060
Subsystem of AGORA2 Staphylococcus epidermidis BCM HMP0060, a genome-scale metabolic model of Staphylococcus epidermidis BCM HMP0060, version 2.01. It holds 7 reactions and 4 genes.

1. 5-aminosalicylic acid acetylation
   5-Aminosalicylic Acid (Mesalamine) [extracellular space] + Acetyl-CoA [cytosol] → N-Acetyl-5-Aminosalicylic Acid [extracellular space] + Coenzyme A [cytosol]
   Genes: 525374.3.189_49.peg

2. Glycerone Phosphate Phosphohydrolase (Fostamatinib)
   O2 [extracellular space] + R788 (Fostamatinib) [extracellular space] → Carbon dioxide [extracellular space] + proton [cytosol] + hydrogenphosphate [cytosol] + R406 [extracellular space]
   Genes: 525374.3.317.peg

3. Chloramphenicol Microbiota nitroreduction
   Chloramphenicol + proton + Nicotinamide adenine dinucleotide phosphate - reduced ⇌ Water + Nicotinamide adenine dinucleotide phosphate + Nitrosochloramphenicol  (cytosol)
   Genes: 525374.3.481.peg

4. Clonazepam Microbiota nitroreduction
   Clonazepam + 3 proton + 3 Nicotinamide adenine dinucleotide phosphate - reduced ⇌ 7-Aminoclonazepam + 2 Water + 3 Nicotinamide adenine dinucleotide phosphate  (cytosol)
   Genes: 525374.3.481.peg

5. Cytidine Deaminase (Gemcitabine)
   Gemcitabine + Water + proton → 2,2-Difluorodeoxyuridine + Ammonium  (cytosol)
   Genes: 525374.3.1596.peg

6. 5-aminosalicylic acid acetylation
   Acetyl-CoA [cytosol] + Isoniazid [extracellular space] ⇌ N-Acetylisoniazid [extracellular space] + Coenzyme A [cytosol]
   Genes: 525374.3.189_49.peg

7. Nitrazepam Microbiota nitroreduction
   3 proton + 3 Nicotinamide adenine dinucleotide phosphate - reduced + Nitrazepam, Benzalin, Neozepam ⇌ 7-Amino Nitrozepam + 2 Water + 3 Nicotinamide adenine dinucleotide phosphate  (cytosol)
   Genes: 525374.3.481.peg